One subsystem of AGORA2 Klebsiella pneumoniae subsp pneumoniae ST258 K28BO, a genome-scale metabolic model of Klebsiella pneumoniae subsp pneumoniae ST258 K28BO, version 2.01: 18 reactions and 26 genes.
Reactions are grouped by the subsystem they have in other AGORA2 strains.

reaction | equation | compartment | EC | gene rule | PMID
2-Oxo-2,5-dihydrofuran-5-acetate delta3-delat2-isomerase | Muconolactone <=> 5-Oxo-4,5-dihydrofuran-2-acetate | cytoplasm | 5.3.3.4 | BN427_RS00045 | -
3-oxoadipate enol-lactone hydrolase | 5-Oxo-4,5-dihydrofuran-2-acetate + H2O => 3-Oxoadipate + H+ | cytoplasm | 3.1.1.24 | BN427_RS06830 | -
4-oxalocrotonate tautomerase | 2-Hydroxymuconate <=> 4-Oxalocrotonate | cytoplasm | 5.3.2.6 | BN427_RS21410 | -
protocatechuate 3,4-dioxygenase | Protocatechuate + O2 => 3-Carboxy-cis,cis-muconate + 2 H+ | cytoplasm | 1.13.11.3 | BN427_RS16000 or BN427_RS16005 | -
2-Carboxy-2,5-dihydro-5-oxofuran-2-acetate lyase (decyclizing) | 2-Carboxy-2,5-dihydro-5-oxofuran-2-acetate <=> 3-Carboxy-cis,cis-muconate + H+ | cytoplasm | 5.5.1.2 | WP_004234052.1 or BN427_RS06835 | -
benzoate 1,2-dioxygenase | benzoate + H+ + NADH + O2 => cis-1,2-dihydroxycyclohexa-3,5-diene-1-carboxylate + NAD+ | cytoplasm | 1.14.12.10 | BN427_RS00060 or BN427_RS00055 or WP_004151769.1 | -
1,2-dihydrodihydroxybenzoate dehydrogenase | cis-1,2-dihydroxycyclohexa-3,5-diene-1-carboxylate + NAD+ => Catechol + CO2 + H+ + NADH | cytoplasm | 1.3.1.25 | BN427_RS00070 or WP_002893888.1 | -
catechol 1,2-dioxygenase | Catechol + O2 => cis,cis-Muconate + H+ | cytoplasm | 1.13.11.1 | BN427_RS00050 or WP_002906469.1 or WP_002906469.1 or BN427_RS00050 | -
muconate cycloisomerase | cis,cis-Muconate + H+ <=> mucolactone | cytoplasm | 5.5.1.1 | BN427_RS00040 or WP_004151233.1 | -
Benzoate 1,2-dioxygenase, NADP | benzoate + H+ + NADPH + O2 => cis-1,2-dihydroxycyclohexa-3,5-diene-1-carboxylate + NADP+ | cytoplasm | 1.14.12.10 | BN427_RS00060 or BN427_RS00055 or WP_004151769.1 | -
benzoate 1,2-dioxygenase | H+ + NADH + O2 + Toluate => cis-1,2-Dihydroxy-4-methylcyclohexa-3,5-diene-1-carboxylate + NAD+ | cytoplasm | - | BN427_RS13965 | -
benzoylformate carboxy-lyase | Benzoylformate + H+ <=> Benzaldehyde + CO2 | cytoplasm | - | BN427_RS07795 or BN427_RS13955 | -
benzoate,NADH:oxygen oxidoreductase (1,2-hydroxylating) | benzoate + H+ + NADH + O2 => 1,2-Dihydroxycyclohexa-3,5-diene-1-carboxylate + NAD+ | cytoplasm | - | WP_004151769.1 | -
benzoate 1,2-dioxygenase | H+ + m-toluate + NADH + O2 => 1,6-Dihydroxy-5-methylcyclohexa-2,4-dienecarboxylate + NAD+ | cytoplasm | - | BN427_RS13965 | -
4-carboxymuconolactone decarboxylase | 2-Carboxy-2,5-dihydro-5-oxofuran-2-acetate + H+ => 5-Oxo-4,5-dihydrofuran-2-acetate + CO2 | cytoplasm | 4.1.1.44 | WP_004143067.1 or WP_002916291.1 or BN427_RS20475 or BN427_RS06825 or BN427_RS07005 or WP_002882947.1 or BN427_RS14395 | -
catechol:oxygen 1,2-oxidoreductase | 3-Chlorocatechol + O2 <=> 2-Chloro-cis,cis-muconate + 2 H+ | cytoplasm | - | BN427_RS00050 or WP_002906469.1 | -
catechol:oxygen 1,2-oxidoreductase | O2 + 3,4,6-Trichlorocatechol <=> 2 H+ + 2,3,5-Trichloro-cis,cis-muconate | cytoplasm | - | WP_002906469.1 or BN427_RS00050 | -
catechol 1,2-dioxygenase | 4-Chlorocatechol + O2 <=> 3-Chloro-cis,cis-muconate + 2 H+ | cytoplasm | - | BN427_RS00050 or WP_002906469.1 | -

Genes: BN427_RS00045, BN427_RS21410, BN427_RS16000, BN427_RS16005, BN427_RS00060, BN427_RS00055, WP_004151769.1, BN427_RS00070, WP_002893888.1, BN427_RS13965, BN427_RS07795, BN427_RS13955, BN427_RS00050, WP_002906469.1, WP_004143067.1, WP_002916291.1, BN427_RS20475, BN427_RS06825, BN427_RS07005, WP_002882947.1, BN427_RS14395, BN427_RS00040, WP_004151233.1, BN427_RS06830, WP_004234052.1, BN427_RS06835

Subsystem: Benzoate degradation